One subsystem of OptFlux repository model iMLTC806cdf, a genome-scale metabolic model of Clostridioides difficile 630: 10 reactions.

reaction | equation | compartment | EC | gene rule | PMID
glycerol-3-phosphate dehydrogenase (NAD+) | NADH + H+ + dihydroxyacetone phosphate → NAD+ + sn-glycerol-3-phosphate | cytosol | 1.1.1.94 | - | -
CDP-diacylglycerol-glycerol-3-phosphate 3-phosphatidyltransferase | sn-glycerol-3-phosphate + CDP-diacylglycerol → CMP + L-1-phosphatidylglycerol-phosphate | cytosol | 2.7.8.5 | - | -
phosphatidylglycerophosphatase | H2O + L-1-phosphatidylglycerol-phosphate → phosphate + L-1-phosphatidyl-glycerol | cytosol | 3.1.3.27 | - | -
cardiolipin biosynthesis | 2 L-1-phosphatidyl-glycerol → glycerol + cardiolipin | cytosol | 2.7.8.- | - | -
glycerol-3-phosphate O-acyltransferase | sn-glycerol-3-phosphate + long-chain acyl-CoA → CoA + 1-acyl-sn-glycerol-3-phosphate | cytosol | 2.3.1.15 | - | -
glycerol-3-phosphate cytidylyltransferase | sn-glycerol-3-phosphate + CTP → diphosphate + CDP-glycerol | cytosol | 2.7.7.39 | - | -
glycerol-3-phosphate dehydrogenase (NADP+) | H+ + NADPH + dihydroxyacetone phosphate → NADP+ + sn-glycerol-3-phosphate | cytosol | 1.1.1.94 | - | -
ethanolamine ammonia-lyase | ethanolamine → ammonia + acetaldehyde | cytosol | 4.3.1.7 | - | -
CDP-diacylglycerol phosphatidylhydrolase | H2O + CDP-diacylglycerol → CMP + phosphatidate | cytosol | 3.6.1.26 | - | -
phosphatidate cytidylyltransferase | CTP + phosphatidate → diphosphate + CDP-diacylglycerol | cytosol | 2.7.7.41 | - | -

Subsystem: Glycerophospholipid metabolism